Starch and sucrose metabolism in Listeria monocytogenes
Subsystem of Listeria_monocytogenes_SLCC_2378 (opencobra/cobratoolbox), a genome-scale metabolic model of Listeria monocytogenes. It holds 17 reactions and 17 genes.

reaction | equation | compartment | EC | gene rule | PMID
1,4-beta-D-Glucan glucohydrolase | H2O + cellobiose => 2 D-glucose | cytosol | 3.2.1.21, 3.2.1.74 | 879088.6.peg.390 or 879088.6.peg.325 or 879088.6.peg.1752 or 879088.6.peg.2786 or 879088.6.peg.604 or 879088.6.peg.2806 or 879088.6.peg.295 or 879088.6.peg.280 | -
beta-glucosidase (methyl-alpha-D-glucoside) | H2O + alpha-Methyl-D-glucoside <=> D-glucose + methanol | cytosol | - | 879088.6.peg.390 or 879088.6.peg.325 or 879088.6.peg.1752 or 879088.6.peg.2786 or 879088.6.peg.604 or 879088.6.peg.2806 or 879088.6.peg.295 or 879088.6.peg.280 | -
beta-glucosidase | H2O + beta-Methylglucoside <=> D-glucose + methanol | cytosol | - | 879088.6.peg.390 or 879088.6.peg.325 or 879088.6.peg.1752 or 879088.6.peg.2786 or 879088.6.peg.604 or 879088.6.peg.2806 or 879088.6.peg.295 or 879088.6.peg.280 | -
Maltose phosphorylase | phosphate + Maltose <=> D-glucose + beta D-Glucose 1-phosphate | cytosol | - | 879088.6.peg.2860 and (879088.6.peg.2860 or 879088.6.peg.2152) | -
alpha,alpha-Trehalose:orthophosphate beta-D-glucosyltransferase | phosphate + Trehalose <=> D-glucose + beta D-Glucose 1-phosphate | cytosol | - | 879088.6.peg.2860 and (879088.6.peg.2860 or 879088.6.peg.2152) | -
1,4-beta-D-Glucan glucohydrolase, reversible | H2O + cellobiose <=> 2 beta D-glucose | cytosol | - | 879088.6.peg.390 or 879088.6.peg.325 or 879088.6.peg.1752 or 879088.6.peg.2786 or 879088.6.peg.604 or 879088.6.peg.2806 or 879088.6.peg.295 or 879088.6.peg.280 | -
Maltodextrin glucosidase (dextrin) | 5 H2O + Dextrin => 6 D-glucose | cytosol | - | 879088.6.peg.198 or 879088.6.peg.199 | -
beta-fructofuranosidase | H2O + Sucrose 6-phosphate => D-Glucose 6-phosphate + D-Fructose | cytosol | 3.2.1.26 | - | -
Isomaltose 6-alpha-D-glucanohydrolase | H2O + Isomaltose, Brachiose => 2 D-glucose | cytosol | - | 879088.6.peg.198 or 879088.6.peg.199 | -
Maltodextrin glucosidase (maltoheptaose) | H2O + maltoheptaose => D-glucose + Maltohexaose | cytosol | 3.2.1.20 | 879088.6.peg.198 or 879088.6.peg.199 | -
Maltodextrin glucosidase (maltohexaose) | H2O + Maltohexaose => D-glucose + maltopentaose | cytosol | 3.2.1.20 | 879088.6.peg.198 or 879088.6.peg.199 | -
Maltodextrin glucosidase (maltopentaose) | H2O + maltopentaose => D-glucose + Maltotetraose | cytosol | 3.2.1.20, 3.2.1.74 | 879088.6.peg.198 or 879088.6.peg.199 | -
Maltodextrin glucosidase (maltotetraose) | H2O + Maltotetraose => D-glucose + maltotriose | cytosol | - | 879088.6.peg.198 or 879088.6.peg.199 | -
Maltodextrin glucosidase (maltotriose) | H2O + maltotriose => D-glucose + Maltose | cytosol | 3.2.1.20 | 879088.6.peg.198 or 879088.6.peg.199 | -
alpha-glucosidase | H2O + Maltose => 2 D-glucose | cytosol | 3.2.1.20 | (879088.6.peg.198 or 879088.6.peg.199) or 879088.6.peg.197 | -
maltose O-acetyltransferase | Acetyl-CoA + Maltose <=> CoA + Acetyl-maltose | cytosol | 2.3.1.79 | 879088.6.peg.451 or 879088.6.peg.700 | -
trehalose-6-phosphate hydrolase | H2O + alpha,alpha-Trehalose 6-phosphate => D-Glucose 6-phosphate + D-glucose | cytosol | 3.2.1.122, 3.2.1.93 | 879088.6.peg.1274 or 879088.6.peg.882 | -